Cardiolipin Biosynthesis CL(22:5(7Z,10Z,13Z,16Z,19Z)/16:0/22:5(7Z,10Z,13Z,16Z,19Z)/18:1(9Z)) (SMP0095513, PW096534)

Organism: Rattus norvegicus
Category: Metabolic

Description:
Cardiolipin (CL) is an important component of the inner mitochondrial membrane where it constitutes about 20% of the total lipid composition. It is essential for the optimal function of numerous enzymes that are involved in mitochondrial energy metabolism (Wikipedia). Cardiolipin biosynthesis occurs mainly in the mitochondria, but there also exists an alternative synthesis route for CDP-diacylglycerol that takes place in the endoplasmic reticulum. This second route may supplement this pathway. All membrane-localized enzymes are coloured dark green in the image. First, dihydroxyacetone phosphate (or glycerone phosphate) from glycolysis is used by the cytosolic enzyme glycerol-3-phosphate dehydrogenase [NAD(+)] to synthesize sn-glycerol 3-phosphate. Second, the mitochondrial outer membrane enzyme glycerol-3-phosphate acyltransferase esterifies an acyl-group to the sn-1 position of sn-glycerol 3-phosphate to form 1-acyl-sn-glycerol 3-phosphate (lysophosphatidic acid or LPA). Third, the enzyme 1-acyl-sn-glycerol-3-phosphate acyltransferase converts LPA into phosphatidic acid (PA or 1,2-diacyl-sn-glycerol 3-phosphate) by esterifying an acyl-group to the sn-2 position of the glycerol backbone. PA is then transferred to the inner mitochondrial membrane to continue cardiolipin synthesis. Fourth, magnesium-dependent phosphatidate cytidylyltransferase catalyzes the conversion of PA into CDP-diacylglycerol. Fifth, CDP-diacylglycerol--glycerol-3-phosphate 3-phosphatidyltransferase synthesizes phosphatidylglycerophosphate (PGP). Sixth, phosphatidylglycerophosphatase and protein-tyrosine phosphatase dephosphorylates PGP to form phosphatidylglycerol (PG). Last, cardiolipin synthase catalyzes the synthesis of cardiolipin by transferring a phosphatidyl group from a second CDP-diacylglycerol to PG. It requires a divalent metal cation cofactor.

Reactions:
1. NADH + Dihydroxyacetone phosphate + Hydrogen Ion => NAD + Glycerol 3-phosphate; catalyst: Glycerol-3-phosphate dehydrogenase [NAD(+)], cytoplasmic (Gpd1l)
2. Clupanodonoyl-CoA + Glycerol 3-phosphate => Coenzyme A + LPA(22:5(7Z,10Z,13Z,16Z,19Z)/0:0); catalyst: Glycerol-3-phosphate acyltransferase 2, mitochondrial (Gpat2)
3. Palmityl-CoA + LPA(22:5(7Z,10Z,13Z,16Z,19Z)/0:0) => Coenzyme A + PA(22:5(7Z,10Z,13Z,16Z,19Z)/16:0); catalyst: 1-acylglycerol-3-phosphate O-acyltransferase 1
4. Transport: PA(22:5(7Z,10Z,13Z,16Z,19Z)/16:0) [Mitochondrial Outer Membrane] => PA(22:5(7Z,10Z,13Z,16Z,19Z)/16:0) [Mitochondrial Inner Membrane]
5. Cytidine triphosphate + PA(22:5(7Z,10Z,13Z,16Z,19Z)/16:0) => Pyrophosphate + CDP-DG(22:5(7Z,10Z,13Z,16Z,19Z)/16:0); catalyst: Phosphatidate cytidylyltransferase (Cds2); EC 2.7.7.41
6. Glycerol 3-phosphate + CDP-DG(22:5(7Z,10Z,13Z,16Z,19Z)/16:0) => Cytidine monophosphate + PGP(22:5(7Z,10Z,13Z,16Z,19Z)/16:0); catalyst: CDP-diacylglycerol--glycerol-3-phosphate 3-phosphatidyltransferase (Pgs1); EC 2.7.8.5
7. PGP(22:5(7Z,10Z,13Z,16Z,19Z)/16:0) + Water => PG(22:5(7Z,10Z,13Z,16Z,19Z)/16:0) + Phosphate; catalyst: Phosphatidylglycerophosphatase and protein-tyrosine phosphatase 1 (Ptpmt1)
8. PG(22:5(7Z,10Z,13Z,16Z,19Z)/16:0) + CDP-DG(22:5(7Z,10Z,13Z,16Z,19Z)/18:1(9Z)) => Cytidine monophosphate + CL(22:5(7Z,10Z,13Z,16Z,19Z)/16:0/22:5(7Z,10Z,13Z,16Z,19Z)/18:1(9Z)); catalyst: Cardiolipin synthase (CMP-forming) (Crls1)

Linked pathways:
Glycolysis via Dihydroxyacetone phosphate

Proteins:
Phosphatidate cytidylyltransferase (Cds2, G3V8W2); Phosphatidylglycerophosphatase and protein-tyrosine phosphatase 1 (Ptpmt1, G3V7B6); CDP-diacylglycerol--glycerol-3-phosphate 3-phosphatidyltransferase (Pgs1, D4A5W8); Cardiolipin synthase (CMP-forming) (Crls1, Q5U2V5); Glycerol-3-phosphate dehydrogenase [NAD(+)] (Gpd1l, D3ZAP9); Glycerol-3-phosphate acyltransferase 2, mitochondrial (Gpat2, D3ZI76); 1-acylglycerol-3-phosphate O-acyltransferase 1

Metabolites:
CDP-DG(22:5(7Z,10Z,13Z,16Z,19Z)/16:0); CDP-DG(22:5(7Z,10Z,13Z,16Z,19Z)/18:1(9Z)); CL(22:5(7Z,10Z,13Z,16Z,19Z)/16:0/22:5(7Z,10Z,13Z,16Z,19Z)/18:1(9Z)); Clupanodonoyl-CoA; Coenzyme A; Cytidine monophosphate; Cytidine triphosphate; Dihydroxyacetone phosphate; Glycerol 3-phosphate; Hydrogen Ion; LPA(22:5(7Z,10Z,13Z,16Z,19Z)/0:0); NAD; NADH; PA(22:5(7Z,10Z,13Z,16Z,19Z)/16:0); PG(22:5(7Z,10Z,13Z,16Z,19Z)/16:0); PGP(22:5(7Z,10Z,13Z,16Z,19Z)/16:0); Palmityl-CoA; Phosphate; Pyrophosphate; Water